Path2Models BMID000000140385: Sulfur metabolism
Organism: Anaeromyxobacter dehalogenans (strain 2CP-1 / ATCC BAA-258)
12 reactions and 22 genes.
The model assigns no subsystems; reactions are grouped by the KEGG pathway of their KEGG reaction, so a group may be only a fragment of its pathway. Arrows are two-way because the pipeline did not curate directions.

- acetate + L-cysteine zwitterion <=> O-acetyl-L-serine zwitterion + hydrogen sulfide in the intracellular. O3-acetyl-L-serine:hydrogen-sulfide 2-amino-2-carboxyethyltransferase (EC 2.5.1.47, 2.5.1.49, 2.5.1.65, 4.2.99.8), encoded by A2cp1_1632 or A2cp1_2677 or A2cp1_2853 or MetaCyc_GH35_1650_MONOMER or MetaCyc_GH35_2708_MONOMER or MetaCyc_GH35_2891_MONOMER. KEGG R00897.
- CoA + O-acetyl-L-serine zwitterion <=> acetyl-CoA(4-) + L-serine in the intracellular. acetyl-CoA:L-serine O-acetyltransferase (EC 2.3.1.30), encoded by A2cp1_2676 or MetaCyc_GH35_2707_MONOMER. KEGG R00586.
- O-succinyl-L-homoserinate(1-) + hydrogen sulfide <=> homocysteine zwitterion + succinate(2-) in the intracellular. O4-succinyl-L-homoserine:hydrogen sulfide S-(3-amino-3-carboxypropyl)transferase (EC 2.5.1.-, 2.5.1.48, 4.2.99.9), encoded by A2cp1_3333. KEGG R01288.
- 3 H2O + 3 NADP(+) + hydrogen sulfide <=> 3 H(+) + 3 NADPH + HSO(3)(-) in the intracellular. hydrogen-sulfide:NADP+ oxidoreductase (EC 1.8.1.2, 1.8.2.2), encoded by A2cp1_3346. KEGG R00858.
- H(+) + thioredoxin disulfide + adenosine 3',5'-bisphosphate + HSO(3)(-) <=> thioredoxin + 3'-phosphoadenosine-5'-phosphosulfate in the intracellular. adenosine 3',5'-bisphosphate,sulfite:oxidized-thioredoxin oxidoreductase (3'-phosphoadenosine-5'-phosphosulfate -forming) (EC 1.8.4.8), encoded by A2cp1_2200 or MetaCyc_GH35_2223_MONOMER. KEGG R02021.
- H(+) + 3'-phosphoadenosine-5'-phosphosulfate + ADP <=> adenosine 5'-phosphosulfate + ATP in the intracellular. ATP:adenylylsulfate 3'-phosphotransferase (EC 2.7.1.25), encoded by A2cp1_0823 or A2cp1_2414 or MetaCyc_GH35_828_MONOMER or MetaCyc_GH35_2443_MONOMER. KEGG R00509.
- H(+) + ATP + sulfate <=> diphosphate(3-) + adenosine 5'-phosphosulfate in the intracellular. ATP:sulfate adenylyltransferase (EC 2.7.7.4), encoded by A2cp1_2201 or A2cp1_2202 or MetaCyc_GH35_2036_MONOMER or MetaCyc_GH35_2224_MONOMER or MetaCyc_GH35_2225_MONOMER or MetaCyc_GH35_2391_MONOMER. KEGG R00529.
- H2O + 3'-phosphoadenosine-5'-phosphosulfate <=> adenosine 5'-phosphosulfate + phosphate in the intracellular. 3'-Phospho-5'-adenylyl sulfate 3'-phosphohydrolase (EC 3.1.3.7), encoded by A2cp1_0823 or A2cp1_2414. KEGG R00508.
- H(+) + sulfate + ADP <=> adenosine 5'-phosphosulfate + phosphate in the intracellular. ADP:sulfate adenylyltransferase (EC 2.7.7.5), encoded by A2cp1_2201 or A2cp1_2202. KEGG R00530.
- H2O + adenosine 5'-phosphosulfate <=> 2 H(+) + AMP + sulfate in the intracellular. Adenylylsulfate sulfohydrolase (EC 3.6.2.1), encoded by A2cp1_2201 or A2cp1_2202. KEGG R00531.
- 8 H(+) + 3 reduced ferredoxin + HSO(3)(-) <=> 3 oxidized ferredoxin + 3 H2O + hydrogen sulfide in the intracellular. Hydrogen-sulfide:ferredoxin oxidoreductase (EC 1.8.7.1), encoded by A2cp1_3346. KEGG R00859.
- 3 H2O + hydrogen sulfide + an oxidized electron acceptor <=> 6 H(+) + AH2 + HSO(3)(-) in the intracellular. hydrogen-sulfide:acceptor oxidoreductase (EC 1.8.99.1), encoded by A2cp1_3346. KEGG R00861.

Genes: A2cp1_2201, A2cp1_2202, MetaCyc_GH35_2036_MONOMER, MetaCyc_GH35_2224_MONOMER, MetaCyc_GH35_2225_MONOMER, MetaCyc_GH35_2391_MONOMER, A2cp1_0823, A2cp1_2414, MetaCyc_GH35_828_MONOMER, MetaCyc_GH35_2443_MONOMER, A2cp1_3333, A2cp1_1632, A2cp1_2677, A2cp1_2853, MetaCyc_GH35_1650_MONOMER, MetaCyc_GH35_2708_MONOMER, MetaCyc_GH35_2891_MONOMER, A2cp1_2676, MetaCyc_GH35_2707_MONOMER, A2cp1_2200, MetaCyc_GH35_2223_MONOMER, A2cp1_3346